OptFlux repository model iMM904: Purine and Pyrimidine Biosynthesis
Organism: Saccharomyces cerevisiae S288C
52 reactions and 49 genes.

- ATP => cAMP + Diphosphate in the cytosol. adenylate cyclase (EC 4.6.1.1), encoded by CYR1 [YJL005W].
- cAMP + H2O => AMP + H in the cytosol. 3 5 cyclic nucleotide phosphodiesterase (EC 3.1.4.17), encoded by PDE2 [YOR360C] or PDE1 [YGL248W].
- AMP + H + H2O => IMP + Ammonium in the cytosol. Adenosine monophosphate deaminase (EC 3.5.4.17, 3.5.4.6), encoded by AMD1 [YML035C].
- L Aspartate + GTP + IMP => N6 1 2 Dicarboxyethyl AMP + GDP + 2 H + Phosphate in the cytosol. adenylosuccinate synthase (EC 6.3.4.4), encoded by ADE12 [YNL220W].
- N6 1 2 Dicarboxyethyl AMP <=> AMP + Fumarate in the cytosol. adenylsuccinate lyase (EC 4.3.2.2), encoded by ADE13 [YLR359W].
- S 2 5 Amino 1 5 phospho D ribosyl imidazole 4 carboxamidosuccinate <=> 5 Amino 1 5 Phospho D ribosyl imidazole 4 carboxamide + Fumarate in the cytosol. adenylosuccinate lyase (EC 4.3.2.2), encoded by ADE13 [YLR359W].
- 10 Formyltetrahydrofolate + 5 Amino 1 5 Phospho D ribosyl imidazole 4 carboxamide <=> 5 Formamido 1 5 phospho D ribosyl imidazole 4 carboxamide + 5 6 7 8 Tetrahydrofolate in the cytosol. phosphoribosylaminoimidazolecarboxamide formyltransferase (EC 2.1.2.3), encoded by ADE16 [YLR028C] or ADE17 [YMR120C].
- H2O + IMP <=> 5 Formamido 1 5 phospho D ribosyl imidazole 4 carboxamide in the cytosol. IMP cyclohydrolase (EC 3.5.4.10), encoded by ADE16 [YLR028C] or ADE17 [YMR120C].
- S Dihydroorotate + Fumarate => Orotate + Succinate in the cytosol. Fumarate dependent DHORD (EC 1.3.98.1), encoded by URA1 [YKL216W].
- Orotidine 5 phosphate + Diphosphate <=> Orotate + 5 Phospho alpha D ribose 1 diphosphate in the cytosol. orotate phosphoribosyltransferase (EC 2.4.2.10), encoded by URA5 [YML106W] or URA10 [YMR271C].
- L Glutamine + H2O + 5 Phospho alpha D ribose 1 diphosphate => L Glutamate + Diphosphate + 5 Phospho beta D ribosylamine in the cytosol. glutamine phosphoribosyldiphosphate amidotransferase (EC 2.4.2.14), encoded by ADE4 [YMR300C].
- ATP + Glycine + 5 Phospho beta D ribosylamine <=> ADP + N1 5 Phospho D ribosyl glycinamide + H + Phosphate in the cytosol. phosphoribosylglycinamide synthase (EC 6.3.4.13), encoded by ADE57 [YGL234W].
- 10 Formyltetrahydrofolate + N1 5 Phospho D ribosyl glycinamide => N2 Formyl N1 5 phospho D ribosyl glycinamide + H + 5 6 7 8 Tetrahydrofolate in the cytosol. phosphoribosylglycinamide formyltransferase irreversible (EC 2.1.2.2), encoded by ADE8 [YDR408C].
- ATP + N2 Formyl N1 5 phospho D ribosyl glycinamide + L Glutamine + H2O => ADP + 2 Formamido N1 5 phospho D ribosyl acetamidine + L Glutamate + H + Phosphate in the cytosol. phosphoribosylformylglycinamidine synthase (EC 6.3.5.3), encoded by ADE6 [YGR061C].
- ATP + 2 Formamido N1 5 phospho D ribosyl acetamidine => ADP + 5 amino 1 5 phospho D ribosyl imidazole + 2 H + Phosphate in the cytosol. phosphoribosylaminoimidazole synthase (EC 6.3.3.1), encoded by ADE57 [YGL234W].
- 5 amino 1 5 phospho D ribosyl imidazole + CO2 <=> 5 amino 1 5 phospho D ribosyl imidazole 4 carboxylate + H in the cytosol. phosphoribosylaminoimidazole carboxylase (EC 4.1.1.21), encoded by ADE2 [YOR128C].
- 5 amino 1 5 phospho D ribosyl imidazole 4 carboxylate + L Aspartate + ATP <=> S 2 5 Amino 1 5 phospho D ribosyl imidazole 4 carboxamidosuccinate + ADP + H + Phosphate in the cytosol. phosphoribosylaminoimidazolesuccinocarboxamide synthase (EC 6.3.2.6), encoded by ADE1 [YAR015W].
- 5 Phospho alpha D ribose 1 diphosphate + Uracil => Diphosphate + UMP in the cytosol. uracil phosphoribosyltransferase (EC 2.4.2.9), encoded by FUR1 [YHR128W].
- H2O + IMP + NAD+ => H + Nicotinamide adenine dinucleotide reduced + Xanthosine 5 phosphate in the cytosol. IMP dehydrogenase (EC 1.1.1.205), encoded by IMD2 [YHR216W] or IMD3 [YLR432W] or YAR075W or IMD4 [YML056C] or YAR073W.
- ATP + L Glutamine + H2O + Xanthosine 5 phosphate => AMP + L Glutamate + GMP + 2 H + Diphosphate in the cytosol. GMP synthase (EC 6.3.5.2), encoded by GUA1 [YMR217W].
- ATP + GMP <=> ADP + GDP in the cytosol. guanylate kinase GMPATP (EC 2.7.4.8), encoded by GUK1 [YDR454C].
- dATP + GMP <=> dADP + GDP in the cytosol. guanylate kinase GMPdATP (EC 2.7.4.8), encoded by GUK1 [YDR454C].
- L Aspartate + Carbamoyl phosphate => N Carbamoyl L aspartate + H + Phosphate in the cytosol. aspartate carbamoyltransferase (EC 2.1.3.2), encoded by URA2 [YJL130C].
- S Dihydroorotate + H2O <=> N Carbamoyl L aspartate + H in the cytosol. dihydroorotase (EC 3.5.2.3), encoded by URA4 [YLR420W] or URA2 [YJL130C].
- ADP + ATP + H => P1 P4 Bis 5 adenosyl tetraphosphate + Phosphate in the cytosol. ATP adenylyltransferase (EC 2.7.7.53), encoded by APA2 [YDR530C].
- P1 P4 Bis 5 adenosyl tetraphosphate + H2O <=> 2 ADP + 2 H in the cytosol. Ap4A hydrolase reversible (EC 3.6.1.41), encoded by HNT2 [YDR305C].
- ADP + GTP + H => P1 5 adenosyl P4 5 guanosyl tetraphosphate + Phosphate in the cytosol. ATP adenylyltransferase (EC 2.7.7.53), encoded by APA1 [YCL050C].
- GDP + GTP + H => P1 P4 Bis 5 guanosyl tetraphosphate + Phosphate in the cytosol. ATP adenylyltransferase (EC 2.7.7.53), encoded by APA1 [YCL050C].
- Cytosine + H + H2O => Ammonium + Uracil in the cytosol. Cytosine deaminase (EC 3.5.4.1), encoded by FCY1 [YPR062W].
- Deoxyuridine + Phosphate <=> 2 Deoxy D ribose 1 phosphate + Uracil in the cytosol. deoxyuridine phosphorylase (EC 2.4.2.1, 2.4.2.2, 2.4.2.3), encoded by PNP1 [YLR209C].
- Phosphate + Thymidine <=> 2 Deoxy D ribose 1 phosphate + Thymine in the cytosol. thymidine phosphorylase (EC 2.4.2.4), encoded by PNP1 [YLR209C].
- alpha D Ribose 5 phosphate + Uracil <=> H2O + Pseudouridine 5 phosphate in the cytosol. yUMP synthetase (EC 4.2.1.70), encoded by DEG1 [YFL001W] or PUS1 [YPL212C] or PUS2 [YGL063W] or PUS4 [YNL292W].
- ATP + Ammonium + UTP => ADP + CTP + 2 H + Phosphate in the cytosol. CTP synthase NH3 (EC 6.3.4.2), encoded by URA7 [YBL039C] or URA8 [YJR103W].
- ATP + L Glutamine + H2O + UTP => ADP + CTP + L Glutamate + 2 H + Phosphate in the cytosol. CTP synthase glutamine (EC 6.3.4.2), encoded by URA7 [YBL039C] or URA8 [YJR103W].
- Cytidine + H + H2O => Ammonium + Uridine in the cytosol. cytidine deaminase (EC 3.5.4.5), encoded by CDD1 [YLR245C].
- ATP + Uridine => ADP + H + UMP in the cytosol. uridine kinase ATPUridine (EC 2.7.1.48), encoded by URK1 [YNR012W].
- GTP + Uridine => GDP + H + UMP in the cytosol. uridine kinase GTPUridine (EC 2.7.1.48), encoded by URK1 [YNR012W].
- dCMP + H + H2O <=> dUMP + Ammonium in the cytosol. dCMP deaminase (EC 3.5.4.12), encoded by DCD1 [YHR144C].
- dUMP + 5 10 Methylenetetrahydrofolate => 7 8 Dihydrofolate + dTMP in the cytosol. thymidylate synthase (EC 2.1.1.45), encoded by CDC21 [YOR074C].
- ATP + dGMP <=> ADP + dGDP in the cytosol. deoxyguanylate kinase dGMPATP (EC 2.7.4.8), encoded by GUK1 [YDR454C].
- S Dihydroorotate [cytosol] + Ubiquinone 6 [mitochondria] => Orotate [cytosol] + Ubiquinol 6 [mitochondria]. dihydoorotic acid ubiquinone 6 irreversible (EC 1.3.3.1), encoded by URA1 [YKL216W].
- S Dihydroorotate + O2 => Hydrogen peroxide + Orotate in the cytosol. dihydoorotic acid dehydrogenase irreversible (EC 1.3.3.1), encoded by URA1 [YKL216W].
- ATP + Deoxyuridine => ADP + dUMP + H in the cytosol. deoxyuridine kinase ATPDeoxyuridine (EC 2.7.1.145, 2.7.1.21), no gene assigned.
- dUTP + H2O => dUMP + H + Diphosphate in the cytosol. dUTP diphosphatase (EC 3.6.1.23), encoded by DUT1 [YBR252W].
- H + Orotidine 5 phosphate => CO2 + UMP in the cytosol. orotidine 5 phosphate decarboxylase (EC 4.1.1.23), encoded by URA3 [YEL021W].
- 3 5 Cyclic dAMP + H2O => dAMP + H in the cytosol. 3 5 cyclic nucleotide phosphodiesterase (EC 3.1.4.17), encoded by PDE2 [YOR360C].
- 3 5 Cyclic IMP + H2O => H + IMP in the cytosol. 3 5 cyclic nucleotide phosphodiesterase (EC 3.1.4.17), encoded by PDE2 [YOR360C].
- 3 5 Cyclic GMP + H2O => GMP + H in the cytosol. 3 5 cyclic nucleotide phosphodiesterase (EC 3.1.4.17), encoded by PDE2 [YOR360C].
- 3 5 Cyclic CMP + H2O => CMP + H in the cytosol. 3 5 cyclic nucleotide phosphodiesterase (EC 3.1.4.17), encoded by PDE2 [YOR360C].
- ATP + Thymidine => ADP + dTMP + H in the cytosol. thymidine kinase ATPthymidine (EC 2.7.1.21), no gene assigned.
- H + Nicotinamide adenine dinucleotide phosphate reduced + Oxidized thioredoxin => NADP+ + Reduced thioredoxin in the cytosol. thioredoxin reductase NADPH (EC 1.8.1.9), encoded by (TRR1 [YDR353W] and TRR1 [YDR353W]) or TRX1 [YLR043C] or (TRR1 [YDR353W] and TRX2 [YGR209C]).
- H + Nicotinamide adenine dinucleotide phosphate reduced + Oxidized thioredoxin => NADP+ + Reduced thioredoxin in the mitochondria. thioredoxin reductase NADPH (EC 1.8.1.9), encoded by TRR2 [YHR106W] and TRX3 [YCR083W].